A KEGG organism pathway
Organism: Escherichia coli K-12 DH10B (Prokaryotes > Bacteria > Enterobacteria > Escherichia)
The steps and any description are KEGG's general ones. This genome's genes are matched to them by orthology.

Interactions and regulation (reference wiring, genes placed by orthology)
Key: -> activation, -| inhibition, => induced expression, =| repressed expression, --- binding, -+- dissociation, ..> indirect effect, -/- lost interaction, ... state change.
iscS -> sseA
iscS -> sirA
sirA -> yheN
yheN -> yheM; yccK
yccK -> mnmA (binding/association)
moaD --- moeB
moaD -> moaE
ynjE is linked to iscS (relation type not given)
iscS -> moeB
yheL -> yheM
iscS -> thiI
thiI --- thiF
thiS -> thiF

Genes
iscS (ECDH10B_2697): cysteine desulfurase (tRNA sulfurtransferase), PLP-dependent [K04487; EC 2.8.1.7]
sseA (ECDH10B_2687): 3-mercaptopyruvate sulfurtransferase [K01011; EC 2.8.1.1, 2.8.1.2]
sirA (ECDH10B_3644): sulfur transfer protein [K04085; EC 2.8.1.-]
yheL (ECDH10B_3518): subunit of the heterohexameric YheLMN (TusBCD) mediator of sulfur relay [K07237]
yheM (ECDH10B_3519): subunit of the heterohexameric YheLMN (TusBCD) mediator of sulfur relay [K07236]
yheN (ECDH10B_3520): tRNA 2-thiouridine synthesizing protein, subunit of sulfur transfer complex, TusD [K07235; EC 2.8.1.-]
yccK (ECDH10B_1039): sulfur transfer protein [K11179; EC 2.8.1.-]
mnmA (ECDH10B_1205): tRNA (5-methylaminomethyl-2-thiouridylate)-methyltransferase [K00566; EC 2.8.1.13]
moaE (ECDH10B_0853): molybdopterin synthase, large subunit [K03635; EC 2.8.1.12]
moaA (ECDH10B_0849): molybdopterin biosynthesis protein A [K03639; EC 4.1.99.22]
moaD (ECDH10B_0852): molybdopterin synthase, small subunit [K03636]
ynjE (ECDH10B_1895): predicted thiosulfate sulfur transferase [K21028; EC 2.8.1.11]
moeB (ECDH10B_0895): molybdopterin synthase sulfurylase [K21029; EC 2.7.7.80]
moaC (ECDH10B_0851): molybdopterin biosynthesis, protein C [K03637; EC 4.6.1.17]
mog (ECDH10B_0009): predicted molybdochelatase [K03831; EC 2.7.7.75]
moaB (ECDH10B_0850): molybdopterin biosynthesis protein B [K03638; EC 2.7.7.75]
thiI (ECDH10B_0379): sulfurtransferase required for thiamine and 4-thiouridine biosynthesis [K03151; EC 2.8.1.4]
thiS (ECDH10B_4180): sulphur carrier protein [K03154]
thiF (ECDH10B_4181): thiamin (thiazole moiety) biosynthesis protein [K03148; EC 2.7.7.73]

The pathway described above: Sulfur relay system - Escherichia coli K-12 DH10B
KEGG pathway ecd04122
Class: Genetic Information Processing > Folding, sorting and degradation
